Butanoate metabolism in Escherichia coli LCT EC59
Subsystem of AGORA2 Escherichia coli LCT EC59, a genome-scale metabolic model of Escherichia coli LCT EC59, version 2.01. It holds 10 reactions and 12 genes.

- 2-Oxoglutarate + H+ + NADH <-> 2-hydroxyglutarate + NAD+ in the cytosol. 2-hydroxyglutarate dehydrogenase (EC 1.1.99.2), encoded by WP_001305290.1.
- Acetoacetyl-CoA + Acetate <-> Acetoacetate + Acetyl-CoA in the cytosol. Acetyl-CoA:acetoacetyl-CoA transferase, reversible (EC 2.8.3.8), encoded by (D836_RS0111820 or D836_RS0117860 or D836_RS0102220) and (D836_RS0111820 or D836_RS0117860 or D836_RS0102215). MetaNetX MNXR340.
- (R)-3-hydroxybutyrate + NAD+ <-> Acetoacetate + H+ + NADH in the cytosol. (R)-3-Hydroxybutanoate:NAD+ oxidoreductase (EC 1.1.1.30), encoded by D836_RS0104375. MetaNetX MNXR943.
- Acetate + Butanoyl-CoA <-> Acetyl-CoA + Butyrate in the cytosol. Acetyl-CoA:butyrate-CoA transferase, reversible (EC 2.8.3.8), encoded by (D836_RS0111820 or D836_RS0102220 or D836_RS0117860) and (D836_RS0111820 or D836_RS0117860 or D836_RS0102215). MetaNetX MNXR980.
- FAD + glutaryl-CoA(5-) + H+ -> crotonoyl-CoA(4-) + CO2 + FADH2 in the cytosol. glutaryl-CoA dehydrogenase (EC 1.3.8.6), no gene assigned. MetaNetX MNXR83034.
- crotonoyl-CoA(4-) + H+ + NADH <-> Butanoyl-CoA + NAD+ in the cytosol. acyl-CoA dehydrogenase (butanoyl-CoA) (EC 1.3.8.1), encoded by D836_RS0115110. MetaNetX MNXR410.
- D-Malate + NAD+ -> CO2 + NADH + Pyruvate in the cytosol. malate decarboxylating oxidoreductase (decarboxylating) (EC 1.1.1.83), encoded by D836_RS0118400 and D836_RS0118400. MetaNetX MNXR3382.
- Acetoacetyl-CoA + H+ + NADPH -> (S)-3-hydroxybutanoyl-CoA(4-) + NADP+ in the cytosol. acetoacetyl-CoA reductase reversible, encoded by WP_000982270.1 or WP_000982270.1.
- (S)-3-hydroxybutanoyl-CoA(4-) <-> (R)-3-hydroxybutanoyl-CoA(4-) in the cytosol. (S)-3-Hydroxybutanoyl-coa[c] 3-epimerase (EC 5.1.2.3), encoded by (D836_RS0110755 or D836_RS0102790) or (D836_RS0102790 or D836_RS0110755). MetaNetX MNXR6494.
- H2O + NADP+ + Succinic semialdehyde <-> 2 H+ + NADPH + Succinate in the cytosol. succinate-semialdehyde dehydrogenase (NADP), reversible (EC 1.2.1.16), encoded by D836_RS0103985. MetaNetX MNXR4910.